Oxidative Phosphorylation in an organism or community that the file does not name
Subsystem of SRR9220656.asm1 (Gibbons-Lab/2021_microbiome_course_data), a genome-scale metabolic model of an organism or community that the file does not name. It holds 60 reactions and 118 genes.
The model file names no subsystems; reactions are grouped by the subsystem or pathway that their identifiers have in BiGG, VMH, KEGG or MetaCyc, so a group may be only a fragment of its pathway.

- ADP [cytosol] + 4 H+ [periplasm] + Phosphate [cytosol] ⇌ ATP [cytosol] + H2O [cytosol] + 3 H+ [cytosol]. ATP synthase (four protons for one ATP) (periplasm) (EC 3.6.3.14), encoded by (k141_98_66 and k141_98_67 and k141_98_68 and k141_98_69 and k141_98_70 and k141_98_71 and k141_98_72 and k141_98_73) or (k141_98_66 and k141_98_67 and k141_98_68 and k141_98_69 and k141_98_70 and k141_98_71 and k141_98_72 and k141_98_73 and k141_98_74). MetaNetX MNXR96136.
- ATP [cytosol] + Calcium [extracellular space] + H2O [cytosol] → ADP [cytosol] + Calcium [cytosol] + H+ [cytosol] + Phosphate [cytosol]. Calcium transport via ABC system (EC 3.6.3.8), encoded by k141_34_35. Rhea 18105, 18106; MetaNetX MNXR96434.
- 2 Ferrocytochrome c C42H53FeN8O6S2 + 0.5 O2 → 2 Ferricytochrome c C42H52FeN8O6S2 + H2O in the cytosol. CYO1b, encoded by k141_199_62 and k141_199_63. MetaNetX MNXR96966.
- 2 H+ [cytosol] + 0.5 O2 [cytosol] + Ubiquinol-8 [cytosol] → H2O [cytosol] + 2 H+ [extracellular space] + Ubiquinone-8 [cytosol]. Cytochrome oxidase bd (ubiquinol-8: 2 protons), encoded by k141_115_66 or (k141_115_66 and k141_194_91) or (k141_115_66 and k141_115_67 and k141_199_61 and k141_199_62 and k141_199_63 and k141_199_64 and k141_199_65) or (k141_115_66 and k141_149_90 and k141_199_61 and k141_199_62 and k141_199_63 and k141_199_64 and k141_199_65). MetaNetX MNXR97031.
- 2 H+ [cytosol] + 0.5 O2 [cytosol] + Ubiquinol-8 [cytosol] → H2O [cytosol] + 2 H+ [periplasm] + Ubiquinone-8 [cytosol]. Cytochrome oxidase bd (ubiquinol-8: 2 protons) (periplasm), encoded by (k141_115_66 and k141_115_67) or (k141_149_89 and k141_149_90) or (k141_115_65 and k141_115_66 and k141_115_67). MetaNetX MNXR97031.
- 4 H+ [cytosol] + 0.5 O2 [cytosol] + Ubiquinol-8 [cytosol] → H2O [cytosol] + 4 H+ [periplasm] + Ubiquinone-8 [cytosol]. Cytochrome oxidase bo3 (ubiquinol-8: 4 protons) (periplasm), encoded by k141_199_61 and k141_199_62 and k141_199_63 and k141_199_64. MetaNetX MNXR97036.
- 2 Ferrocytochrome c C42H53FeN8O6S2 [cytosol] + 2 H+ [cytosol] + 0.5 O2 [cytosol] → 2 Ferricytochrome c C42H52FeN8O6S2 [cytosol] + H2O [cytosol] + 2 H+ [periplasm]. Cytochrome c oxidase aa3  2 protons1 electron    periplasm, encoded by k141_199_62 and k141_199_63.
- Formate [periplasm] + 2 H+ [cytosol] + Ubiquinone-8 [cytosol] → CO2 [periplasm] + H+ [periplasm] + Ubiquinol-8 [cytosol]. Formate dehydrogenase (quinone-8) (periplasm), encoded by (k141_73_23 and k141_73_24) or (k141_27_20 and k141_27_21 and k141_27_22) or (k141_27_22 and k141_73_23 and k141_73_24) or (k141_73_23 and k141_73_24 and k141_73_25). Rhea 29075, 29076; MetaNetX MNXR99478.
- Formate [periplasm] + 2 H+ [cytosol] + Ubiquinone-8 [cytosol] → CO2 [cytosol] + H+ [periplasm] + Ubiquinol-8 [cytosol]. Formate dehydrogenase (quinone-8) (periplasm) (EC 1.2.2.1), encoded by (k141_27_20 and k141_27_21 and k141_27_22) or (k141_73_23 and k141_73_24 and k141_73_25). MetaNetX MNXR99479.
- Glycerol 3-phosphate + Ubiquinone-8 → Dihydroxyacetone phosphate + Ubiquinol-8 in the cytosol. Glycerol-3-phosphate dehydrogenase (ubiquinone-8), encoded by k141_57_131 or (k141_116_6 and k141_116_7) or (k141_116_6 and k141_116_7 and k141_116_8). Rhea 28751, 28752; MetaNetX MNXR99880.
- D-Glucose [periplasm] + H2O [periplasm] + Ubiquinone-8 [cytosol] → D-Gluconate [periplasm] + H+ [periplasm] + Ubiquinol-8 [cytosol]. Glucose dehydrogenase (ubiquinone-8 as acceptor) (periplasm), encoded by k141_194_38 or k141_196_148. MetaNetX MNXR100177.
- Hydrogen [cytosol] + 2 H+ [cytosol] + Ubiquinone-8 [cytosol] → 2 H+ [periplasm] + Ubiquinol-8 [cytosol]. Hydrogenase (ubiquinone-8: 2 protons) (periplasm), encoded by (k141_149_95 and k141_149_96) or (k141_157_11 and k141_157_8) or (k141_149_94 and k141_149_95 and k141_149_96) or (k141_157_10 and k141_157_11 and k141_157_8 and k141_157_9) or (k141_120_21 and k141_125_276 and k141_125_277 and k141_125_278 and k141_125_280 and k141_125_281) or (k141_125_276 and k141_125_277 and k141_125_278 and k141_125_279 and k141_125_280 and k141_125_281). Rhea 29059, 29060; MetaNetX MNXR100753.
- D-Lactate + Ubiquinone-8 → Pyruvate + Ubiquinol-8 in the cytosol. D-lactate dehydrogenase, encoded by k141_116_117 or (k141_157_32 and k141_157_33 and k141_157_34). Rhea 29079, 29080; MetaNetX MNXR101039.
- H2O + Pyruvate + Ubiquinone-8 → Acetate + CO2 + Ubiquinol-8 in the cytosol. Pyruvate oxidase, encoded by k141_194_76. Rhea 29167, 29168; MetaNetX MNXR103067.
- L-Lactate + Ubiquinone-8 → Pyruvate + Ubiquinol-8 in the cytosol. L-Lactate dehydrogenase (ubiquinone) (EC 1.1.2.3), encoded by k141_44_60 or (k141_199_181 and k141_199_182 and k141_199_183). MetaNetX MNXR101273.
- 4 H+ [cytosol] + NADH [cytosol] + Ubiquinone-8 [cytosol] → 3 H+ [periplasm] + NAD+ [cytosol] + Ubiquinol-8 [cytosol]. NADH dehydrogenase (ubiquinone-8 & 3 protons) (periplasm) (EC 1.6.5.3), encoded by (k141_120_188 and k141_120_189 and k141_120_190 and k141_120_191 and k141_120_192 and k141_120_194 and k141_120_195 and k141_120_196 and k141_120_197 and k141_120_198 and k141_120_199) or (k141_120_188 and k141_120_189 and k141_120_190 and k141_120_191 and k141_120_192 and k141_120_193 and k141_120_194 and k141_120_195 and k141_120_196 and k141_120_197 and k141_120_198 and k141_120_199 and k141_120_200). MetaNetX MNXR101864.
- H+ + NADH + Ubiquinone-8 → NAD+ + Ubiquinol-8 in the cytosol. NADH dehydrogenase (ubiquinone-8 ), encoded by k141_120_200 or k141_149_72 or k141_196_74 or k141_65_14 or k141_98_48 or (k141_120_188 and k141_120_189 and k141_120_190 and k141_120_191 and k141_120_192 and k141_120_193 and k141_120_194 and k141_120_195 and k141_120_196 and k141_120_197 and k141_120_198 and k141_120_199 and k141_120_200 and k141_65_14) or (k141_120_188 and k141_120_189 and k141_120_190 and k141_120_191 and k141_120_192 and k141_120_193 and k141_120_194 and k141_120_195 and k141_120_196 and k141_120_197 and k141_120_198 and k141_120_199 and k141_120_200 and k141_73_132). Rhea 29107, 29108; MetaNetX MNXR101872.
- H+ + NADPH + Ubiquinone-8 → NADP+ + Ubiquinol-8 in the cytosol. NADPH Quinone Reductase (Ubiquinone-8), encoded by k141_0_149 or k141_198_21. Rhea 29111, 29112; MetaNetX MNXR101891.
- NAD+ + NADPH → NADH + NADP+ in the cytosol. NAD transhydrogenase (EC 1.6.1.1, 1.6.1.2, 1.6.1.3), encoded by k141_19_9 or k141_73_132 or (k141_19_10 and k141_19_9). Rhea 11692, 11693; KEGG R00112; MetaNetX MNXR101898.
- 2 H+ [cytosol] + Nitrate [cytosol] + Ubiquinol-8 [cytosol] → H2O [cytosol] + 2 H+ [extracellular space] + Nitrite [cytosol] + Ubiquinone-8 [cytosol]. Nitrate reductase (Ubiquinol-8), encoded by k141_2_10 or (k141_27_29 and k141_27_30 and k141_27_32). Rhea 29147, 29148; MetaNetX MNXR101986.
- 5 H+ + 3 NADH + Nitrite → 2 H2O + 3 NAD+ + Ammonium in the cytosol. Nitrite Reductase (NADH) (EC 1.7.1.15, 1.7.1.4), encoded by k141_57_186 or (k141_57_185 and k141_57_186). Rhea 24628, 24629; KEGG R00787; MetaNetX MNXR102062.
- 2 H+ [cytosol] + Nitrate [cytosol] + Ubiquinol-8 [cytosol] → H2O [cytosol] + 2 H+ [periplasm] + Nitrite [cytosol] + Ubiquinone-8 [cytosol]. Nitrate reductase (Ubiquinol-8) (periplasm), encoded by (k141_27_29 and k141_27_30 and k141_27_31 and k141_27_32) or (k141_2_10 and k141_2_7 and k141_2_8 and k141_2_9). Rhea 29147, 29148; MetaNetX MNXR101986.
- ATP + Phosphate → ADP + Diphosphate in the cytosol. Polyphosphate kinase, encoded by k141_120_7.
- ATP + Diphosphate → ADP + Inorganic triphosphate in the cytosol. Polyphosphate kinase, encoded by k141_120_7.
- 2 O2 + Ubiquinol-8 → 2 H+ + 2 Superoxide anion + Ubiquinone-8 in the cytosol. Quinol monooxygenase (Ubiquinol-8), encoded by k141_198_22. Rhea 29175, 29176; MetaNetX MNXR103392.
- FADH2 + Ubiquinone-8 → FAD + Ubiquinol-8 in the cytosol. Succinate dehyrdogenase, encoded by k141_196_70 or (k141_115_84 and k141_115_85 and k141_115_86 and k141_115_87). MetaNetX MNXR104630.
- Ubiquinone-8 + Succinate → Fumarate + Ubiquinol-8 in the cytosol. Succinate dehydrogenase (irreversible), encoded by (k141_115_84 and k141_115_85) or (k141_115_84 and k141_115_85 and k141_115_87) or (k141_115_84 and k141_115_85 and k141_115_86 and k141_115_87). Rhea 29187, 29188; MetaNetX MNXR99641.
- Ubiquinol-8 [cytosol] + Tetrathionate [periplasm] → 2 H+ [periplasm] + Ubiquinone-8 [cytosol] + 2 Thiosulfate [periplasm]. Tetrathionate Dehydrogenase ubiquinone 8  periplasm, encoded by k141_0_127. MetaNetX MNXR104781.
- 2 H+ [periplasm] + Menaquinol 8 [cytosol] + Thiosulfate [periplasm] → Hydrogen sulfide [periplasm] + 2 H+ [cytosol] + Menaquinone 8 [cytosol] + Sulfite [periplasm]. Thiosulfate Dehydrogenase menaquinone 8  periplasm, encoded by k141_142_59 and k141_142_60 and k141_194_98. MetaNetX MNXR104960.
- Formate [periplasm] + 2 H+ [cytosol] + Menaquinone 8 [cytosol] → CO2 [periplasm] + H+ [periplasm] + Menaquinol 8 [cytosol]. Formate Dehydrogenase (menaquinone-8) (periplasm), encoded by (k141_73_23 and k141_73_24) or (k141_27_20 and k141_27_21 and k141_27_22) or (k141_27_22 and k141_73_23 and k141_73_24) or (k141_73_23 and k141_73_24 and k141_73_25). MetaNetX MNXR99480.
- 2 H+ [cytosol] + Menaquinol 8 [cytosol] + 0.5 O2 [cytosol] → H2O [cytosol] + 2 H+ [periplasm] + Menaquinone 8 [cytosol]. Cytochrome oxidase bd (menaquinol-8: 2 protons) (periplasm), encoded by (k141_115_66 and k141_115_67) or (k141_149_89 and k141_149_90) or (k141_115_66 and k141_115_67 and k141_194_90 and k141_194_91). MetaNetX MNXR97032.
- Formate [periplasm] + 2 H+ [cytosol] + Menaquinone 8 [cytosol] → CO2 [cytosol] + H+ [periplasm] + Menaquinol 8 [cytosol]. Formate Dehydrogenase (menaquinone-8) (periplasm) (EC 1.2.2.1), encoded by (k141_27_20 and k141_27_21 and k141_27_22) or (k141_73_23 and k141_73_24 and k141_73_25). MetaNetX MNXR99481.
- Dimethyl sulfoxide [periplasm] + Menaquinol 8 [cytosol] → Dimethyl sulfide [periplasm] + H2O [periplasm] + Menaquinone 8 [cytosol]. Dimethyl sulfoxide reductase (Menaquinol 8) (periplasm), encoded by k141_142_262 or k141_194_99 or (k141_142_262 and k141_142_263) or (k141_194_98 and k141_194_99) or (k141_194_100 and k141_194_98 and k141_194_99) or (k141_194_99 and k141_19_22 and k141_19_24 and k141_19_25). MetaNetX MNXR97530.
- Glycerol 3-phosphate + Menaquinone 8 → Dihydroxyacetone phosphate + Menaquinol 8 in the cytosol. Glycerol-3-phosphate dehydrogenase (menaquinone-8), encoded by k141_57_131 or (k141_116_6 and k141_116_7) or (k141_116_6 and k141_116_7 and k141_116_8). Rhea 29223, 29224; MetaNetX MNXR99881.
- 2 H+ [cytosol] + Menaquinol 8 [cytosol] + Nitrate [cytosol] → H2O [cytosol] + 2 H+ [extracellular space] + Menaquinone 8 [cytosol] + Nitrite [cytosol]. Nitrate reductase (Menaquinol-8), encoded by k141_27_29 and k141_27_30 and k141_27_32 and k141_2_10. Rhea 29139, 29140; MetaNetX MNXR101988.
- Hydrogen [cytosol] + 2 H+ [cytosol] + Menaquinone 8 [cytosol] → 2 H+ [periplasm] + Menaquinol 8 [cytosol]. Hydrogenase (menaquinone8: 2 protons) (periplasm), encoded by (k141_149_95 and k141_149_96) or (k141_157_11 and k141_157_8) or (k141_149_94 and k141_149_95 and k141_149_96) or (k141_157_10 and k141_157_11 and k141_157_8 and k141_157_9). Rhea 29051, 29052; MetaNetX MNXR100754.
- 2 H+ [cytosol] + Menaquinol 8 [cytosol] + Nitrate [cytosol] → H2O [cytosol] + 2 H+ [periplasm] + Menaquinone 8 [cytosol] + Nitrite [cytosol]. Nitrate reductase (Menaquinol-8) (periplasm), encoded by (k141_2_10 and k141_2_9) or (k141_2_10 and k141_2_7 and k141_2_9) or (k141_27_29 and k141_27_30 and k141_27_31 and k141_27_32) or (k141_2_10 and k141_2_7 and k141_2_8 and k141_2_9). Rhea 29139, 29140; MetaNetX MNXR101988.
- L-Lactate + Menaquinone 8 → Menaquinol 8 + Pyruvate in the cytosol. L-Lactate dehydrogenase (menaquinone) (EC 1.1.2.3), encoded by k141_44_60 or (k141_199_181 and k141_199_182 and k141_199_183). MetaNetX MNXR101275.
- Menaquinol 8 + 2 O2 → 2 H+ + Menaquinone 8 + 2 Superoxide anion in the cytosol. Quinol monooxygenase (menaquinol 8), encoded by k141_198_22. Rhea 29183, 29184; MetaNetX MNXR103393.
- H+ + Menaquinone 8 + NADH → Menaquinol 8 + NAD+ in the cytosol. NADH dehydrogenase (menaquinone-8 & 0 protons), encoded by k141_149_72 or k141_196_74 or k141_65_14 or k141_98_48 or (k141_120_189 and k141_120_190 and k141_120_192 and k141_120_193 and k141_120_196 and k141_120_197 and k141_120_198 and k141_120_199 and k141_120_200 and k141_125_281) or (k141_120_188 and k141_120_189 and k141_120_190 and k141_120_191 and k141_120_192 and k141_120_193 and k141_120_194 and k141_120_195 and k141_120_196 and k141_120_197 and k141_120_198 and k141_120_199 and k141_120_200 and k141_65_14) or (k141_120_188 and k141_120_189 and k141_120_190 and k141_120_191 and k141_120_192 and k141_120_193 and k141_120_194 and k141_120_195 and k141_120_196 and k141_120_197 and k141_120_198 and k141_120_199 and k141_120_200 and k141_73_132). Rhea 29243, 29244; MetaNetX MNXR101863.
- Menaquinol 8 [cytosol] + Tetrathionate [periplasm] → 2 H+ [periplasm] + Menaquinone 8 [cytosol] + 2 Thiosulfate [periplasm]. Tetrathionate Dehydrogenase menaquinone 8  periplasm, encoded by k141_0_127. MetaNetX MNXR104779.
- 4 H+ [cytosol] + Menaquinone 8 [cytosol] + NADH [cytosol] → 3 H+ [periplasm] + Menaquinol 8 [cytosol] + NAD+ [cytosol]. NADH dehydrogenase (menaquinone-8 & 3 protons) (periplasm) (EC 1.6.5.3), encoded by (k141_120_188 and k141_120_189 and k141_120_190 and k141_120_191 and k141_120_192 and k141_120_194 and k141_120_195 and k141_120_196 and k141_120_197 and k141_120_198 and k141_120_199) or (k141_120_188 and k141_120_189 and k141_120_190 and k141_120_191 and k141_120_192 and k141_120_193 and k141_120_194 and k141_120_195 and k141_120_196 and k141_120_197 and k141_120_198 and k141_120_199 and k141_120_200). MetaNetX MNXR101865.
- H+ [periplasm] + Menaquinol 8 [cytosol] + Trimethylamine N-oxide [periplasm] → H2O [periplasm] + Menaquinone 8 [cytosol] + Trimethylamine [periplasm]. Trimethylamine N-oxide reductase (menaquinol 8) (periplasm), encoded by k141_142_262 or (k141_142_262 and k141_142_263) or (k141_149_79 and k141_149_80). MetaNetX MNXR104879.
- H+ + Menaquinone 8 + NADPH → Menaquinol 8 + NADP+ in the cytosol. NADPH Quinone Reductase (Menaquinone-8), encoded by k141_149_72 or k141_198_21 or (k141_120_193 and k141_120_41). Rhea 29115, 29116; MetaNetX MNXR101892.
- 2-Demethylmenaquinol 8 [cytosol] + 2 H+ [periplasm] + Thiosulfate [periplasm] → 2-Demethylmenaquinone 8 [cytosol] + Hydrogen sulfide [periplasm] + 2 H+ [cytosol] + Sulfite [periplasm]. Thiosulfate Dehydrogenase Demethylmenaquinol 8  periplasm, encoded by k141_142_59 and k141_142_60 and k141_194_98. MetaNetX MNXR104961.
- 2-Demethylmenaquinone 8 + Glycerol 3-phosphate → 2-Demethylmenaquinol 8 + Dihydroxyacetone phosphate in the cytosol. Glycerol-3-phosphate dehydrogenase (demethylmenaquinone-8) (EC 1.1.99.5), encoded by (k141_116_6 and k141_116_7) or (k141_116_6 and k141_116_7 and k141_116_8). MetaNetX MNXR99882.
- 2-Demethylmenaquinol 8 [cytosol] + Dimethyl sulfoxide [periplasm] → 2-Demethylmenaquinone 8 [cytosol] + Dimethyl sulfide [periplasm] + H2O [periplasm]. Dimethyl sulfoxide reductase (Demethylmenaquinol 8) (periplasm), encoded by k141_142_262 or k141_194_99 or (k141_142_262 and k141_142_263) or (k141_194_98 and k141_194_99) or (k141_194_100 and k141_194_98 and k141_194_99). MetaNetX MNXR97532.
- 2-Demethylmenaquinone 8 [cytosol] + Hydrogen [cytosol] + 2 H+ [cytosol] → 2-Demethylmenaquinol 8 [cytosol] + 2 H+ [periplasm]. Hydrogenase (Demethylmenaquinone-8: 2 protons) (periplasm) (EC 1.18.99.1), encoded by (k141_149_95 and k141_149_96) or (k141_157_11 and k141_157_8) or (k141_149_94 and k141_149_95 and k141_149_96) or (k141_157_10 and k141_157_11 and k141_157_8 and k141_157_9). MetaNetX MNXR100755.
- 2-Demethylmenaquinol 8 [cytosol] + Tetrathionate [periplasm] → 2-Demethylmenaquinone 8 [cytosol] + 2 H+ [periplasm] + 2 Thiosulfate [periplasm]. Tetrathionate Dehydrogenase Demethylmenaquinol 8 periplasm, encoded by k141_0_127. MetaNetX MNXR104780.
- 2-Demethylmenaquinone 8 [cytosol] + 4 H+ [cytosol] + NADH [cytosol] → 2-Demethylmenaquinol 8 [cytosol] + 3 H+ [periplasm] + NAD+ [cytosol]. NADH dehydrogenase (demethylmenaquinone-8 & 3 protons) (periplasm) (EC 1.6.5.3), encoded by (k141_120_188 and k141_120_189 and k141_120_190 and k141_120_191 and k141_120_192 and k141_120_194 and k141_120_195 and k141_120_196 and k141_120_197 and k141_120_198 and k141_120_199) or (k141_120_188 and k141_120_189 and k141_120_190 and k141_120_191 and k141_120_192 and k141_120_193 and k141_120_194 and k141_120_195 and k141_120_196 and k141_120_197 and k141_120_198 and k141_120_199 and k141_120_200). MetaNetX MNXR101866.
- 2-Demethylmenaquinol 8 [cytosol] + H+ [periplasm] + Trimethylamine N-oxide [periplasm] → 2-Demethylmenaquinone 8 [cytosol] + H2O [periplasm] + Trimethylamine [periplasm]. Trimethylamine N-oxide reductase (demethylmenaquinol 8) (periplasm), encoded by k141_142_262 or (k141_142_262 and k141_142_263) or (k141_149_79 and k141_149_80). MetaNetX MNXR104881.
- 2-Demethylmenaquinone 8 + H+ + NADH → 2-Demethylmenaquinol 8 + NAD+ in the cytosol. NADH dehydrogenase (demethylmenaquinone-8 & 0 protons), encoded by k141_149_72 or k141_196_74 or k141_65_14 or k141_98_48 or (k141_120_189 and k141_120_190 and k141_120_192 and k141_120_193 and k141_120_196 and k141_120_197 and k141_120_198 and k141_120_199 and k141_120_200 and k141_125_281) or (k141_120_188 and k141_120_189 and k141_120_190 and k141_120_191 and k141_120_192 and k141_120_193 and k141_120_194 and k141_120_195 and k141_120_196 and k141_120_197 and k141_120_198 and k141_120_199 and k141_120_200 and k141_65_14) or (k141_120_188 and k141_120_189 and k141_120_190 and k141_120_191 and k141_120_192 and k141_120_193 and k141_120_194 and k141_120_195 and k141_120_196 and k141_120_197 and k141_120_198 and k141_120_199 and k141_120_200 and k141_73_132). Rhea 30507, 30508; MetaNetX MNXR101876.
- 2-Demethylmenaquinone 8 + H+ + NADPH → 2-Demethylmenaquinol 8 + NADP+ in the cytosol. NADPH Quinone Reductase (2-Demethylmenaquinone-8), encoded by k141_198_21. Rhea 30511, 30512; MetaNetX MNXR101893.
- 2 H+ [periplasm] + Ubiquinol-8 [cytosol] + Thiosulfate [periplasm] → Hydrogen sulfide [periplasm] + 2 H+ [cytosol] + Ubiquinone-8 [cytosol] + Sulfite [periplasm]. Thiosulfate Dehydrogenase ubiquinone 8  periplasm, encoded by k141_142_59 and k141_142_60 and k141_194_98. MetaNetX MNXR104962.
- 2 H+ [extracellular space] + NADH [cytosol] + NADP+ [cytosol] → 2 H+ [cytosol] + NAD+ [cytosol] + NADPH [cytosol]. NAD(P) transhydrogenase (EC 1.6.1.1), encoded by k141_73_132. MetaNetX MNXR104805.
- 2 H+ [periplasm] + NADH [cytosol] + NADP+ [cytosol] → 2 H+ [cytosol] + NAD+ [cytosol] + NADPH [cytosol]. NAD(P) transhydrogenase (periplasm) (EC 1.6.1.1), encoded by k141_73_132 or (k141_19_10 and k141_19_9). MetaNetX MNXR104805.
- H+ + NADPH + Oxidized thioredoxin → NADP+ + Reduced thioredoxin in the cytosol. Thioredoxin reductase (NADPH) (EC 1.6.4.5, 1.8.1.9), encoded by k141_100_65 or k141_115_182 or k141_179_14 or k141_194_92 or k141_26_6 or k141_57_32 or (k141_100_65 and k141_194_92) or (k141_100_65 and k141_57_32) or (k141_194_92 and k141_26_6). KEGG R02016; MetaNetX MNXR104766.
- Ubiquinol-8 [cytosol] + Trithionate [extracellular space] → 4 H+ [cytosol] + Ubiquinone-8 [cytosol] + Sulfite [extracellular space] + Thiosulfate [extracellular space]. Trithionate Reductase, encoded by k141_0_127. MetaNetX MNXR104974.
- L-Carnitine + Crotonobetainyl-CoA ⇌ L-Carnitinyl-CoA + Crotonobetaine in the cytosol. Crotonobetainyl-CoA: carnitine CoA transferase (EC 2.8.3.21), encoded by k141_196_66. Rhea 28526, 28527; KEGG R10643; MetaNetX MNXR96899.
- L-Carnitinyl-CoA ⇌ Crotonobetainyl-CoA + H2O in the cytosol. Carnityl-CoA dehydratse (EC 4.2.1.149), encoded by k141_196_64. Rhea 28338, 28339; KEGG R10675; MetaNetX MNXR96900.